Glycerophospholipid metabolism in Acinetobacter baumannii ABNIH23 (part 2 of 2)
Subsystem of AGORA2 Acinetobacter baumannii ABNIH23, a genome-scale metabolic model of Acinetobacter baumannii ABNIH23, version 2.01. It holds 172 reactions and 22 genes.

89. isopentadecanoyl-phosphatidate cytidylyltransferase (DASYNI15), EC 2.7.7.41
   CTP + H+ + 1,2-diisopentadecanoyl-sn-glycerol 3-phosphate (13-methyl-tetradecanoyl, iso-C15) -> CDP-1,2-diisopentadecanoylglycerol (13-methyl-tetradecanoyl, iso-C15) + Diphosphate  (cytosol)
   Genes: ABNIH23_RS33550

90. isopentadecanoyl-CDPdiacylglycerolsn-glycerol-3-phosphate 3-phosphatidyltransferase (PGSAI15), EC 2.7.8.5
   CDP-1,2-diisopentadecanoylglycerol (13-methyl-tetradecanoyl, iso-C15) + Glycerol 3-phosphate -> CMP + H+ + Phosphatidylglycerophosphate (13-methyltetradecanoyl, iso-C15)  (cytosol)
   Genes: ABNIH23_RS22665

91. isopentadecanoyl-Phosphatidylglycerophosphate phosphohydrolase (PGPPI15), EC 3.1.3.27
   H2O + Phosphatidylglycerophosphate (13-methyltetradecanoyl, iso-C15) -> Phosphatidylglycerol (13-methyltetradecanoyl, iso-C15) + phosphate  (cytosol)
   Genes: ABNIH23_RS25690

92. isohexadecanoyl-glycerol-3-phosphate O-acyltransferase (G3PATI16), EC 2.3.1.15
   Glycerol 3-phosphate + H+ + fa6coa,Iso-C16:0 CoA Isohexadecanoyl-CoA -> 1-isohexadecanoyl-sn-glycerol 3-phosphate (14-methyl-pentadecanoyl, iso-C16) + CoA  (cytosol)
   Genes: ABNIH23_RS22375

93. isohexadecanoyl-1-acylglycerol-3-phosphate O-acyltransferase (ACOAAGPATI16), EC 2.3.1.51
   1-isohexadecanoyl-sn-glycerol 3-phosphate (14-methyl-pentadecanoyl, iso-C16) + fa6coa,Iso-C16:0 CoA Isohexadecanoyl-CoA -> CoA + H+ + 1,2-diisohexadecanoyl-sn-glycerol 3-phosphate (14-methyl-pentadecanoyl, iso-C16)  (cytosol)
   Genes: ABNIH23_RS34395 or ABNIH23_RS34230

94. isohexadecanoyl-phosphatidate cytidylyltransferase (DASYNI16), EC 2.7.7.41
   CTP + H+ + 1,2-diisohexadecanoyl-sn-glycerol 3-phosphate (14-methyl-pentadecanoyl, iso-C16) -> CDP-1,2-diisohexadecanoylglycerol (14-methyl-pentadecanoyl, iso-C16) + Diphosphate  (cytosol)
   Genes: ABNIH23_RS33550

95. isohexadecanoyl-CDPdiacylglycerolsn-glycerol-3-phosphate 3-phosphatidyltransferase (PGSAI16), EC 2.7.8.5
   CDP-1,2-diisohexadecanoylglycerol (14-methyl-pentadecanoyl, iso-C16) + Glycerol 3-phosphate -> CMP + H+ + Phosphatidylglycerophosphate (14-methylpentadecanoyl, iso-C16)  (cytosol)
   Genes: ABNIH23_RS22665

96. isohexadecanoyl-Phosphatidylglycerophosphate phosphohydrolase (PGPPI16), EC 3.1.3.27
   H2O + Phosphatidylglycerophosphate (14-methylpentadecanoyl, iso-C16) -> Phosphatidylglycerol (14-methylpentadecanoyl, iso-C16) + phosphate  (cytosol)
   Genes: ABNIH23_RS25690

97. isoheptadecanoyl-glycerol-3-phosphate O-acyltransferase (G3PATI17), EC 2.3.1.15
   Glycerol 3-phosphate + fa11coa, Iso-C17:0 CoA Isoheptadecanoyl-CoA -> 1-isoheptadecanoyl-sn-glycerol 3-phosphate (15-methyl-hexadecanoyl, iso-C17) + CoA  (cytosol)
   Genes: ABNIH23_RS22375

98. isoheptadecanoyl-1-acylglycerol-3-phosphate O-acyltransferase (ACOAAGPATI17), EC 2.3.1.51
   1-isoheptadecanoyl-sn-glycerol 3-phosphate (15-methyl-hexadecanoyl, iso-C17) + fa11coa, Iso-C17:0 CoA Isoheptadecanoyl-CoA -> CoA + 1,2-diisoheptadecanoyl-sn-glycerol 3-phosphate (15-methyl-hexadecanoyl, iso-C17)  (cytosol)
   Genes: ABNIH23_RS34395 or ABNIH23_RS34230

99. isoheptadecanoyl-phosphatidate cytidylyltransferase (DASYNI17), EC 2.7.7.41
   CTP + H+ + 1,2-diisoheptadecanoyl-sn-glycerol 3-phosphate (15-methyl-hexadecanoyl, iso-C17) -> CDP-1,2-diisoheptadecanoylglycerol (15-methyl-hexadecanoyl, iso-C17) + Diphosphate  (cytosol)
   Genes: ABNIH23_RS33550

100. isoheptadecanoyl-CDPdiacylglycerolsn-glycerol-3-phosphate 3-phosphatidyltransferase (PGSAI17), EC 2.7.8.5
   CDP-1,2-diisoheptadecanoylglycerol (15-methyl-hexadecanoyl, iso-C17) + Glycerol 3-phosphate -> CMP + H+ + Phosphatidylglycerophosphate (15-methyl-hexadecanoyl, iso-C17)  (cytosol)
   Genes: ABNIH23_RS22665

101. isoheptadecanoyl-Phosphatidylglycerophosphate phosphohydrolase (PGPPI17), EC 3.1.3.27
   H2O + Phosphatidylglycerophosphate (15-methyl-hexadecanoyl, iso-C17) -> Phosphatidylglycerol (15-methyl-hexadecanoyl, iso-C17) + phosphate  (cytosol)
   Genes: ABNIH23_RS25690

102. isoheptadecanoyl-CDPdiacylglycerol-serine O-phosphatidyltransferase (PSSAI17), EC 2.7.8.8
   CDP-1,2-diisoheptadecanoylglycerol (15-methyl-hexadecanoyl, iso-C17) + L-serine -> CMP + H+ + Phosphatidylserine (15-methyl-hexadecanoyl, iso-C17)  (cytosol)

103. isoheptadecanoyl-phosphatidylserine decarboxylase (PSDI17), EC 4.1.1.65
   H+ + Phosphatidylserine (15-methyl-hexadecanoyl, iso-C17) -> CO2 + Phosphatidylethanolamine (15-methyl-hexadecanoyl, iso-C17)  (cytosol)
   Genes: ABNIH23_RS25630

104. Glycerol-3-Phosphate Dehydrogenase (NAD) (G3PD1), EC 1.1.1.94
   Glycerol 3-phosphate + NAD+ <-> Dihydroxyacetone phosphate + H+ + NADH  (cytosol)
   Genes: ABNIH23_RS30455

105. Alkaline Phosphatase (ALKP), EC 3.1.3.1
   Dihydroxyacetone phosphate + H2O -> glycerone + phosphate  (cytosol)
   Genes: ABNIH23_RS24670

106. glycerol-3-phosphate dehydrogenase (NADP) (G3PD2), EC 1.1.1.94
   Glycerol 3-phosphate + NADP+ -> Dihydroxyacetone phosphate + H+ + NADPH  (cytosol)
   Genes: ABNIH23_RS30455

107. glycerol-3-phosphate dehydrogenase (ubiquinone-8) (G3PD5), EC 1.1.99.5
   Glycerol 3-phosphate + Ubiquinone-8 -> Dihydroxyacetone phosphate + Ubiquinol-8  (cytosol)
   Genes: ABNIH23_RS31350

108. glycerol-3-phosphate dehydrogenase (menaquinone-8) (G3PD6), EC 1.1.99.5
   Glycerol 3-phosphate + Menaquinone 8 -> Dihydroxyacetone phosphate + Menaquinol 8  (cytosol)
   Genes: ABNIH23_RS31350

109. glycerol-3-phosphate dehydrogenase (demethylmenaquinone-8) (G3PD7), EC 1.1.99.5
   2-Demethylmenaquinone 8 + Glycerol 3-phosphate -> 2-Demethylmenaquinol 8 + Dihydroxyacetone phosphate  (cytosol)
   Genes: ABNIH23_RS31350

110. glycerol 3 phosphate dehydrogenase FAD irreversible (G3PD8i)
   FAD + Glycerol 3-phosphate -> Dihydroxyacetone phosphate + FADH2  (cytosol)
   Genes: ABNIH23_RS31350

111. 6-carboxyhexanoate-CoA ligase (CHCOAL), EC 6.2.1.14
   ATP + CoA + Pimelate -> AMP + Pimeloyl-CoA + Diphosphate  (cytosol)

112. diacylglycerol kinase (n-C12:0) (DAGK120), EC 2.7.1.107
   1,2-Diacyl-sn-glycerol (didodecanoyl, n-C12:0) + ATP -> ADP + H+ + 1,2-didodecanoyl-sn-glycerol 3-phosphate  (cytosol)
   Genes: ABNIH23_RS30775

113. diacylglycerol kinase (n-C14:0) (DAGK140), EC 2.7.1.107
   1,2-Diacyl-sn-glycerol (ditetradecanoyl, n-C14:0) + ATP -> ADP + H+ + 1,2-ditetradecanoyl-sn-glycerol 3-phosphate  (cytosol)
   Genes: ABNIH23_RS30775

114. diacylglycerol kinase (n-C14:1) (DAGK141), EC 2.7.1.107
   1,2-Diacyl-sn-glycerol (ditetradec-7-enoyl, n-C14:1) + ATP -> ADP + H+ + 1,2-ditetradec-7-enoyl-sn-glycerol 3-phosphate  (cytosol)
   Genes: ABNIH23_RS30775

115. diacylglycerol kinase (n-C16:0) (DAGK160), EC 2.7.1.107
   1,2-Diacyl-sn-glycerol (dihexadecanoyl, n-C16:0) + ATP -> ADP + H+ + 1,2-dihexadecanoyl-sn-glycerol 3-phosphate  (cytosol)
   Genes: ABNIH23_RS30775

116. diacylglycerol kinase (n-C16:1) (DAGK161), EC 2.7.1.107
   1,2-Diacyl-sn-glycerol (dihexadec-9-enoyl, n-C16:1) + ATP -> ADP + H+ + 1,2-dihexadec-9-enoyl-sn-glycerol 3-phosphate  (cytosol)
   Genes: ABNIH23_RS30775

117. diacylglycerol kinase (n-C18:0) (DAGK180), EC 2.7.1.107
   1,2-Diacyl-sn-glycerol (dioctadecanoyl, n-C18:0) + ATP -> ADP + H+ + 1,2-dioctadecanoyl-sn-glycerol 3-phosphate  (cytosol)
   Genes: ABNIH23_RS30775

118. diacylglycerol kinase (n-C18:1) (DAGK181), EC 2.7.1.107
   1,2-Diacyl-sn-glycerol (dioctadec-11-enoyl, n-C18:1) + ATP -> ADP + H+ + 1,2-dioctadec-11-enoyl-sn-glycerol 3-phosphate  (cytosol)
   Genes: ABNIH23_RS30775

119. Glycerophosphodiester Phosphodiesterase (Glycerophosphocholine) (GPDDA1), EC 3.1.4.2, 3.1.4.46
   sn-Glycero-3-phosphocholine + H2O -> Choline + Glycerol 3-phosphate + H+  (cytosol)
   Genes: ABNIH23_RS31525 or ABNIH23_RS25875

120. anteisoheptadecanoyl-Diacylglycerol kinase (IAHDGK), EC 2.7.1.107
   1,2-Dianteisoheptadecanoyl-sn-glycerol + ATP -> ADP + H+ + 1,2-dianteisoheptadecanoyl-sn-glycerol 3-phosphate (14-methyl-hexadecanoyl, anteiso-C17)  (cytosol)
   Genes: ABNIH23_RS30775

121. anteisopentadecanoyl-Diacylglycerol kinase (IAPDGK), EC 2.7.1.107
   1,2-Dianteisopentadecanoyl-sn-glycerol + ATP -> ADP + H+ + 1,2-dianteisopentadecanoyl-sn-glycerol 3-phosphate (12-methyl-tetradecanoyl, anteiso-C15)  (cytosol)
   Genes: ABNIH23_RS30775

122. isoheptadecanoyl-Diacylglycerol kinase (IHDGK), EC 2.7.1.107
   1,2-Diisoheptadecanoyl-sn-glycerol + ATP -> ADP + H+ + 1,2-diisoheptadecanoyl-sn-glycerol 3-phosphate (15-methyl-hexadecanoyl, iso-C17)  (cytosol)
   Genes: ABNIH23_RS30775

123. isohexadecanoyl-Diacylglycerol kinase (IHXDGK), EC 2.7.1.107
   1,2-Diisohexadecanoyl-sn-glycerol + ATP -> ADP + H+ + 1,2-diisohexadecanoyl-sn-glycerol 3-phosphate (14-methyl-pentadecanoyl, iso-C16)  (cytosol)
   Genes: ABNIH23_RS30775

124. isopentadecanoyl-Diacylglycerol kinase (IPDGK), EC 2.7.1.107
   1,2-Diisopentadecanoyl-sn-glycerol + ATP -> ADP + H+ + 1,2-diisopentadecanoyl-sn-glycerol 3-phosphate (13-methyl-tetradecanoyl, iso-C15)  (cytosol)
   Genes: ABNIH23_RS30775

125. isotetradecanoyl-Diacylglycerol kinase (ITDGK), EC 2.7.1.107
   1,2-Diisotetradecanoyl-sn-glycerol + ATP -> ADP + H+ + 1,2-diisotetradecanoyl-sn-glycerol 3-phosphate (12-methyl-tridecanoyl, iso-C14)  (cytosol)
   Genes: ABNIH23_RS30775

126. Lysophospholipase L1 (2-acylglycerophosphoethanolamine, n-C12:0) (LPLIPAL1E120), EC 3.1.1.5
   1-Acyl-sn-glycero-3-phosphoethanolamine (n-C12:0) + H2O -> laurate + sn-Glycero-3-phosphoethanolamine + H+  (cytosol)
   Genes: ABNIH23_RS29385 or ABNIH23_RS30655 or ABNIH23_RS24145 or ABNIH23_RS37165

127. Glycerophosphodiester phosphodiesterase (Glycerophosphoethanolamine) (GPDDA2), EC 3.1.4.46
   sn-Glycero-3-phosphoethanolamine + H2O -> Ethanolamine + Glycerol 3-phosphate + H+  (cytosol)
   Genes: ABNIH23_RS31525 or ABNIH23_RS25875

128. Lysophospholipase L1 (2-acylglycerophosphoethanolamine, n-C14:0) (LPLIPAL1E140), EC 3.1.1.5
   1-Acyl-sn-glycero-3-phosphoethanolamine (n-C14:0) + H2O -> sn-Glycero-3-phosphoethanolamine + H+ + tetradecanoate (n-C14:0)  (cytosol)
   Genes: ABNIH23_RS24145 or ABNIH23_RS37165 or ABNIH23_RS30655 or ABNIH23_RS29385

129. Lysophospholipase L1 (2-acylglycerophosphoethanolamine, n-C14:1) (LPLIPAL1E141), EC 3.1.1.5
   1-Acyl-sn-glycero-3-phosphoethanolamine (n-C14:1) + H2O -> sn-Glycero-3-phosphoethanolamine + H+ + tetradecenoate (n-C14:1)  (cytosol)
   Genes: ABNIH23_RS24145 or ABNIH23_RS37165 or ABNIH23_RS30655 or ABNIH23_RS29385

130. Lysophospholipase L1 (2-acylglycerophosphoethanolamine, n-C16:0) (LPLIPAL1E160), EC 3.1.1.5
   1-Acyl-sn-glycero-3-phosphoethanolamine (n-C16:0) + H2O -> sn-Glycero-3-phosphoethanolamine + H+ + Hexadecanoate (n-C16:0)  (cytosol)
   Genes: ABNIH23_RS37165 or ABNIH23_RS24145 or ABNIH23_RS30655 or ABNIH23_RS29385

131. Lysophospholipase L1 (2-acylglycerophosphoethanolamine, n-C16:1) (LPLIPAL1E161), EC 3.1.1.5
   1-Acyl-sn-glycero-3-phosphoethanolamine (n-C16:1) + H2O -> sn-Glycero-3-phosphoethanolamine + H+ + Hexadecenoate (n-C16:1)  (cytosol)
   Genes: ABNIH23_RS30655 or ABNIH23_RS29385 or ABNIH23_RS37165 or ABNIH23_RS24145

132. Lysophospholipase L1 (2-acylglycerophosphoethanolamine, n-C18:0) (LPLIPAL1E180), EC 3.1.1.5
   1-Acyl-sn-glycero-3-phosphoethanolamine (n-C18:0) + H2O -> sn-Glycero-3-phosphoethanolamine + H+ + octadecanoate (n-C18:0)  (cytosol)
   Genes: ABNIH23_RS37165 or ABNIH23_RS24145 or ABNIH23_RS30655 or ABNIH23_RS29385

133. Lysophospholipase L1 (2-acylglycerophosphoethanolamine, n-C18:1) (LPLIPAL1E181), EC 3.1.1.5
   1-Acyl-sn-glycero-3-phosphoethanolamine (n-C18:1) + H2O -> sn-Glycero-3-phosphoethanolamine + H+ + octadecenoate (n-C18:1)  (cytosol)
   Genes: ABNIH23_RS29385 or ABNIH23_RS30655 or ABNIH23_RS37165 or ABNIH23_RS24145

134. Lysophospholipase L1 (2-acylglycerophosphoglycerol, n-C12:0) (LPLIPAL1G120), EC 3.1.1.5
   1-Acyl-sn-glycero-3-phosphoglycerol (n-C12:0) + H2O -> laurate + Glycerophosphoglycerol + H+  (cytosol)
   Genes: ABNIH23_RS37165 or ABNIH23_RS24145 or ABNIH23_RS30655 or ABNIH23_RS29385

135. Glycerophosphodiester phosphodiesterase (Glycerophosphoglycerol) (GPDDA4), EC 3.1.4.46
   Glycerophosphoglycerol + H2O -> Glycerol 3-phosphate + Glycerol + H+  (cytosol)
   Genes: ABNIH23_RS25875 or ABNIH23_RS31525

136. Lysophospholipase L1 (2-acylglycerophosphoglycerol, n-C14:0) (LPLIPAL1G140), EC 3.1.1.5
   1-Acyl-sn-glycero-3-phosphoglycerol (n-C14:0) + H2O -> Glycerophosphoglycerol + H+ + tetradecanoate (n-C14:0)  (cytosol)
   Genes: ABNIH23_RS37165 or ABNIH23_RS24145 or ABNIH23_RS29385 or ABNIH23_RS30655

137. Lysophospholipase L1 (2-acylglycerophosphoglycerol, n-C14:1) (LPLIPAL1G141), EC 3.1.1.5
   1-Acyl-sn-glycero-3-phosphoglycerol (n-C14:1) + H2O -> Glycerophosphoglycerol + H+ + tetradecenoate (n-C14:1)  (cytosol)
   Genes: ABNIH23_RS29385 or ABNIH23_RS30655 or ABNIH23_RS24145 or ABNIH23_RS37165

138. Lysophospholipase L1 (2-acylglycerophosphoglycerol, n-C16:0) (LPLIPAL1G160), EC 3.1.1.5
   1-Acyl-sn-glycero-3-phosphoglycerol (n-C16:0) + H2O -> Glycerophosphoglycerol + H+ + Hexadecanoate (n-C16:0)  (cytosol)
   Genes: ABNIH23_RS30655 or ABNIH23_RS29385 or ABNIH23_RS37165 or ABNIH23_RS24145

139. Lysophospholipase L1 (2-acylglycerophosphoglycerol, n-C16:1) (LPLIPAL1G161), EC 3.1.1.5
   1-Acyl-sn-glycero-3-phosphoglycerol (n-C16:1) + H2O -> Glycerophosphoglycerol + H+ + Hexadecenoate (n-C16:1)  (cytosol)
   Genes: ABNIH23_RS37165 or ABNIH23_RS24145 or ABNIH23_RS30655 or ABNIH23_RS29385

140. Lysophospholipase L1 (2-acylglycerophosphoglycerol, n-C18:0) (LPLIPAL1G180), EC 3.1.1.5
   1-Acyl-sn-glycero-3-phosphoglycerol (n-C18:0) + H2O -> Glycerophosphoglycerol + H+ + octadecanoate (n-C18:0)  (cytosol)
   Genes: ABNIH23_RS30655 or ABNIH23_RS29385 or ABNIH23_RS24145 or ABNIH23_RS37165

141. Lysophospholipase L1 (2-acylglycerophosphoglycerol, n-C18:1) (LPLIPAL1G181), EC 3.1.1.5
   1-Acyl-sn-glycero-3-phosphoglycerol (n-C18:1) + H2O -> Glycerophosphoglycerol + H+ + octadecenoate (n-C18:1)  (cytosol)
   Genes: ABNIH23_RS29385 or ABNIH23_RS30655 or ABNIH23_RS24145 or ABNIH23_RS37165

142. Lysophospholipase L2 (2-acylglycerophosphotidate, n-C12:0) (LPLIPAL2A120), EC 3.1.1.5
   2-dodecanoyl-sn-glycerol 3-phosphate + H2O -> laurate + Glycerol 3-phosphate + 2 H+  (cytosol)
   Genes: ABNIH23_RS30655 or ABNIH23_RS29385 or ABNIH23_RS24145 or ABNIH23_RS37165

143. Lysophospholipase L2 (2-acylglycerophosphotidate, n-C14:0) (LPLIPAL2A140), EC 3.1.1.5
   2-tetradecanoyl-sn-glycerol 3-phosphate + H2O -> Glycerol 3-phosphate + 2 H+ + tetradecanoate (n-C14:0)  (cytosol)
   Genes: ABNIH23_RS29385 or ABNIH23_RS30655 or ABNIH23_RS24145 or ABNIH23_RS37165

144. Lysophospholipase L2 (2-acylglycerophosphotidate, n-C14:1) (LPLIPAL2A141), EC 3.1.1.5
   2-tetradec-7-enoyl-sn-glycerol 3-phosphate + H2O -> Glycerol 3-phosphate + 2 H+ + tetradecenoate (n-C14:1)  (cytosol)
   Genes: ABNIH23_RS29385 or ABNIH23_RS30655 or ABNIH23_RS37165 or ABNIH23_RS24145

145. Lysophospholipase L2 (2-acylglycerophosphotidate, n-C16:0) (LPLIPAL2A160), EC 3.1.1.5
   2-hexadecanoyl-sn-glycerol 3-phosphate + H2O -> Glycerol 3-phosphate + 2 H+ + Hexadecanoate (n-C16:0)  (cytosol)
   Genes: ABNIH23_RS24145 or ABNIH23_RS37165 or ABNIH23_RS30655 or ABNIH23_RS29385

146. Lysophospholipase L2 (2-acylglycerophosphotidate, n-C16:1) (LPLIPAL2A161), EC 3.1.1.5
   2-hexadec-9-enoyl-sn-glycerol 3-phosphate + H2O -> Glycerol 3-phosphate + 2 H+ + Hexadecenoate (n-C16:1)  (cytosol)
   Genes: ABNIH23_RS37165 or ABNIH23_RS24145 or ABNIH23_RS29385 or ABNIH23_RS30655

147. Lysophospholipase L2 (2-acylglycerophosphotidate, n-C18:0) (LPLIPAL2A180), EC 3.1.1.5
   2-octadecanoyl-sn-glycerol 3-phosphate + H2O -> Glycerol 3-phosphate + 2 H+ + octadecanoate (n-C18:0)  (cytosol)
   Genes: ABNIH23_RS24145 or ABNIH23_RS37165 or ABNIH23_RS30655 or ABNIH23_RS29385

148. Lysophospholipase L2 (2-acylglycerophosphotidate, n-C18:1) (LPLIPAL2A181), EC 3.1.1.5
   2-octadec-11-enoyl-sn-glycerol 3-phosphate + H2O -> Glycerol 3-phosphate + 2 H+ + octadecenoate (n-C18:1)  (cytosol)
   Genes: ABNIH23_RS30655 or ABNIH23_RS29385 or ABNIH23_RS24145 or ABNIH23_RS37165

149. Lysophospholipase L2 (2-acylglycerophosphoethanolamine, n-C12:0) (LPLIPAL2E120), EC 3.1.1.5
   2-Acyl-sn-glycero-3-phosphoethanolamine (n-C12:0) + H2O -> laurate + sn-Glycero-3-phosphoethanolamine + H+  (cytosol)
   Genes: ABNIH23_RS30655 or ABNIH23_RS29385 or ABNIH23_RS37165 or ABNIH23_RS24145

150. Lysophospholipase L2 (2-acylglycerophosphoethanolamine, n-C14:0) (LPLIPAL2E140), EC 3.1.1.5
   2-Acyl-sn-glycero-3-phosphoethanolamine (n-C14:0) + H2O -> sn-Glycero-3-phosphoethanolamine + H+ + tetradecanoate (n-C14:0)  (cytosol)
   Genes: ABNIH23_RS24145 or ABNIH23_RS37165 or ABNIH23_RS29385 or ABNIH23_RS30655

151. Lysophospholipase L2 (2-acylglycerophosphoethanolamine, n-C14:1) (LPLIPAL2E141), EC 3.1.1.5
   2-Acyl-sn-glycero-3-phosphoethanolamine (n-C14:1) + H2O -> sn-Glycero-3-phosphoethanolamine + H+ + tetradecenoate (n-C14:1)  (cytosol)
   Genes: ABNIH23_RS30655 or ABNIH23_RS29385 or ABNIH23_RS24145 or ABNIH23_RS37165

152. Lysophospholipase L2 (2-acylglycerophosphoethanolamine, n-C16:0) (LPLIPAL2E160), EC 3.1.1.5
   2-Acyl-sn-glycero-3-phosphoethanolamine (n-C16:0) + H2O -> sn-Glycero-3-phosphoethanolamine + H+ + Hexadecanoate (n-C16:0)  (cytosol)
   Genes: ABNIH23_RS24145 or ABNIH23_RS37165 or ABNIH23_RS29385 or ABNIH23_RS30655

153. Lysophospholipase L2 (2-acylglycerophosphoethanolamine, n-C16:1) (LPLIPAL2E161), EC 3.1.1.5
   2-Acyl-sn-glycero-3-phosphoethanolamine (n-C16:1) + H2O -> sn-Glycero-3-phosphoethanolamine + H+ + Hexadecenoate (n-C16:1)  (cytosol)
   Genes: ABNIH23_RS37165 or ABNIH23_RS24145 or ABNIH23_RS29385 or ABNIH23_RS30655

154. Lysophospholipase L2 (2-acylglycerophosphoethanolamine, n-C18:0) (LPLIPAL2E180), EC 3.1.1.5
   2-Acyl-sn-glycero-3-phosphoethanolamine (n-C18:0) + H2O -> sn-Glycero-3-phosphoethanolamine + H+ + octadecanoate (n-C18:0)  (cytosol)
   Genes: ABNIH23_RS24145 or ABNIH23_RS37165 or ABNIH23_RS29385 or ABNIH23_RS30655

155. Lysophospholipase L2 (2-acylglycerophosphoethanolamine, n-C18:1) (LPLIPAL2E181), EC 3.1.1.5
   2-Acyl-sn-glycero-3-phosphoethanolamine (n-C18:1) + H2O -> sn-Glycero-3-phosphoethanolamine + H+ + octadecenoate (n-C18:1)  (cytosol)
   Genes: ABNIH23_RS24145 or ABNIH23_RS37165 or ABNIH23_RS30655 or ABNIH23_RS29385

156. Lysophospholipase L2 (2-acylglycerophosphoglycerol, n-C12:0) (LPLIPAL2G120), EC 3.1.1.5
   2-Acyl-sn-glycero-3-phosphoglycerol (n-C12:0) + H2O -> laurate + Glycerophosphoglycerol + H+  (cytosol)
   Genes: ABNIH23_RS30655 or ABNIH23_RS29385 or ABNIH23_RS24145 or ABNIH23_RS37165

157. Lysophospholipase L2 (2-acylglycerophosphoglycerol, n-C14:0) (LPLIPAL2G140), EC 3.1.1.5
   2-Acyl-sn-glycero-3-phosphoglycerol (n-C14:0) + H2O -> Glycerophosphoglycerol + H+ + tetradecanoate (n-C14:0)  (cytosol)
   Genes: ABNIH23_RS24145 or ABNIH23_RS37165 or ABNIH23_RS29385 or ABNIH23_RS30655

158. Lysophospholipase L2 (2-acylglycerophosphoglycerol, n-C14:1) (LPLIPAL2G141), EC 3.1.1.5
   2-Acyl-sn-glycero-3-phosphoglycerol (n-C14:1) + H2O -> Glycerophosphoglycerol + H+ + tetradecenoate (n-C14:1)  (cytosol)
   Genes: ABNIH23_RS24145 or ABNIH23_RS37165 or ABNIH23_RS30655 or ABNIH23_RS29385

159. Lysophospholipase L2 (2-acylglycerophosphoglycerol, n-C16:0) (LPLIPAL2G160), EC 3.1.1.5
   2-Acyl-sn-glycero-3-phosphoglycerol (n-C16:0) + H2O -> Glycerophosphoglycerol + H+ + Hexadecanoate (n-C16:0)  (cytosol)
   Genes: ABNIH23_RS37165 or ABNIH23_RS24145 or ABNIH23_RS30655 or ABNIH23_RS29385

160. Lysophospholipase L2 (2-acylglycerophosphoglycerol, n-C16:1) (LPLIPAL2G161), EC 3.1.1.5
   2-Acyl-sn-glycero-3-phosphoglycerol (n-C16:1) + H2O -> Glycerophosphoglycerol + H+ + Hexadecenoate (n-C16:1)  (cytosol)
   Genes: ABNIH23_RS30655 or ABNIH23_RS29385 or ABNIH23_RS37165 or ABNIH23_RS24145

161. Lysophospholipase L2 (2-acylglycerophosphoglycerol, n-C18:0) (LPLIPAL2G180), EC 3.1.1.5
   2-Acyl-sn-glycero-3-phosphoglycerol (n-C18:0) + H2O -> Glycerophosphoglycerol + H+ + octadecanoate (n-C18:0)  (cytosol)
   Genes: ABNIH23_RS37165 or ABNIH23_RS24145 or ABNIH23_RS30655 or ABNIH23_RS29385

162. Lysophospholipase L2 (2-acylglycerophosphoglycerol, n-C18:1) (LPLIPAL2G181), EC 3.1.1.5
   2-Acyl-sn-glycero-3-phosphoglycerol (n-C18:1) + H2O -> Glycerophosphoglycerol + H+ + octadecenoate (n-C18:1)  (cytosol)
   Genes: ABNIH23_RS24145 or ABNIH23_RS37165 or ABNIH23_RS30655 or ABNIH23_RS29385

163. Phosphatidylserine decarboxylase (n-C12:0) (PSD120), EC 4.1.1.65
   H+ + phosphatidylserine (didodecanoyl, n-C12:0) -> CO2 + phosphatidylethanolamine (didodecanoyl, n-C12:0)  (cytosol)
   Genes: ABNIH23_RS25630

164. Phosphatidylserine decarboxylase (n-C14:0) (PSD140), EC 4.1.1.65
   H+ + phosphatidylserine (ditetradecanoyl, n-C14:0) -> CO2 + phosphatidylethanolamine (ditetradecanoyl, n-C14:0)  (cytosol)
   Genes: ABNIH23_RS25630

165. Phosphatidylserine decarboxylase (n-C14:1) (PSD141), EC 4.1.1.65
   H+ + phosphatidylserine (ditetradec-7-enoyl, n-C14:1) -> CO2 + phosphatidylethanolamine (ditetradec-7-enoyl, n-C14:1)  (cytosol)
   Genes: ABNIH23_RS25630

166. Phosphatidylserine decarboxylase (n-C16:0) (PSD160), EC 4.1.1.65
   H+ + phosphatidylserine (dihexadecanoyl, n-C16:0) -> CO2 + phosphatidylethanolamine (dihexadecanoyl, n-C16:0)  (cytosol)
   Genes: ABNIH23_RS25630

167. Phosphatidylserine decarboxylase (n-C16:1) (PSD161), EC 4.1.1.65
   H+ + phosphatidylserine (dihexadec-9-enoyl, n-C16:1) -> CO2 + phosphatidylethanolamine (dihexadec-9enoyl, n-C16:1)  (cytosol)
   Genes: ABNIH23_RS25630

168. Phosphatidylserine decarboxylase (n-C18:1) (PSD181), EC 4.1.1.65
   H+ + phosphatidylserine (dioctadec-11-enoyl, n-C18:1) -> CO2 + phosphatidylethanolamine (dioctadec-11-enoyl, n-C18:1)  (cytosol)
   Genes: ABNIH23_RS25630

169. anteisopentadecanoyl-phosphatidylserine decarboxylase (PSDAI15), EC 4.1.1.65
   H+ + Phosphatidylserine (12-methyl-tetradecanoyl, anteiso-C15) -> CO2 + Phosphatidylethanolamine (12-methyl-tetradecanoyl, anteiso-C15)  (cytosol)
   Genes: ABNIH23_RS25630

170. isotetradecanoyl-phosphatidylserine decarboxylase (PSDI14), EC 4.1.1.65
   H+ + Phosphatidylserine (12-methyl-tridecanoyl, iso-C14) -> CO2 + Phosphatidylethanolamine (12-methyl-tridecanoyl, iso-C14)  (cytosol)
   Genes: ABNIH23_RS25630

171. isopentadecanoyl-phosphatidylserine decarboxylase (PSDI15), EC 4.1.1.65
   H+ + Phosphatidylserine (13-methyl-tetradecanoyl, iso-C15) -> CO2 + Phosphatidylethanolamine (13-methyl-tetradecanoyl, iso-C15)  (cytosol)
   Genes: ABNIH23_RS25630

172. isohexadecanoyl-phosphatidylserine decarboxylase (PSDI16), EC 4.1.1.65
   H+ + Phosphatidylserine (14-methyl-pentadecanoyl, iso-C16) -> CO2 + Phosphatidylethanolamine (14-methyl-pentadecanoyl, iso-C16)  (cytosol)
   Genes: ABNIH23_RS25630